iJN746 (federatedcloud/DouglasMetabolicModels): Histidine Metabolism
Organism: Pseudomonas putida KT2440
15 reactions and 16 genes.

- ATP + 5 Phospho alpha D ribose 1 diphosphate <=> Diphosphate + 1 5 Phosphoribosyl ATP in the cytosol. ATP phosphoribosyltransferase reversible (EC 2.4.2.17), encoded by PP_0965.
- H2O + 1 5 Phosphoribosyl ATP => H + Diphosphate + 1 5 Phosphoribosyl AMP in the cytosol. phosphoribosyl ATP pyrophosphatase (EC 3.6.1.31), encoded by PP_5015.
- H2O + 1 5 Phosphoribosyl AMP => 1 5 Phosphoribosyl 5 5 phosphoribosylamino methylideneaminoimidazole 4 carboxamide in the cytosol. phosphoribosyl AMP cyclohydrolase (EC 3.5.4.19), encoded by PP_5014.
- 1 5 Phosphoribosyl 5 5 phosphoribosylamino methylideneaminoimidazole 4 carboxamide => 5 5 phospho 1 deoxyribulos 1 ylamino methylideneamino 1 5 phosphoribosyl imidazole 4 carboxamide in the cytosol. 1 5 phosphoribosyl 5 5 phosphoribosylamino methylideneamino imidazole 4 carboxamide isomerase irreversible (EC 5.3.1.16), encoded by PP_0292.
- L Glutamine + 5 5 phospho 1 deoxyribulos 1 ylamino methylideneamino 1 5 phosphoribosyl imidazole 4 carboxamide => 5 Amino 1 5 Phospho D ribosyl imidazole 4 carboxamide + D erythro 1 Imidazol 4 yl glycerol 3 phosphate + L Glutamate + H in the cytosol. Imidazole glycerol 3 phosphate synthase (EC 2.4.2.-, 4.1.3.-, 4.3.2.), encoded by PP_0293 and PP_0290.
- D erythro 1 Imidazol 4 yl glycerol 3 phosphate => H2O + 3 Imidazol 4 yl 2 oxopropyl phosphate in the cytosol. imidazoleglycerol phosphate dehydratase (EC 4.2.1.19), encoded by PP_0289.
- L Glutamate + 3 Imidazol 4 yl 2 oxopropyl phosphate <=> 2 Oxoglutarate + L Histidinol phosphate in the cytosol. histidinol phosphate transaminase reversible (EC 2.6.1.9), encoded by PP_0967.
- H2O + L Histidinol phosphate => L Histidinol + Phosphate in the cytosol. histidinol phosphatase (EC 3.1.3.15), encoded by PP_0059.
- H2O + L Histidinol + 2 NAD+ => 3 H + L Histidine + 2 Nicotinamide adenine dinucleotide reduced in the cytosol. histidinol dehydrogenase (EC 1.1.1.23), encoded by PP_0966.
- L Histidine => Ammonium + Urocanate in the cytosol. histidase (EC 4.3.1.3), encoded by PP_5032.
- H2O + Urocanate => 4 Imidazolone 5 propanoate in the cytosol. urocanase (EC 4.2.1.49), encoded by PP_5033.
- 4 Imidazolone 5 propanoate + H2O => N Formimidoyl L glutamate + H in the cytosol. imidazolonepropionase (EC 3.5.2.7), encoded by PP_5030.
- N Formimidoyl L glutamate + 2 H + H2O => N Formyl L glutamate + Ammonia in the cytosol. N formimino L glutamate inimohydrolase (EC 3.5.3.13), encoded by PP_5036.
- N Formyl L glutamate + H2O => Formate + L Glutamate + 2 H in the cytosol. N Formyl L glutamate amidohydrolase (EC 3.5.1.68), encoded by PP_5029.
- ATP + L Histidine + tRNA His R => AMP + L Histidyl tRNA His + Diphosphate in the cytosol. Histidyl tRNA synthetase (EC 6.1.1.21), encoded by PP_0854.

Genes: PP_0965, PP_5036, PP_5032, PP_0966, PP_0059, PP_0854, PP_0967, PP_0293, PP_0290, PP_0289, PP_5030, PP_5029, PP_5014, PP_5015, PP_0292, PP_5033